One subsystem of GintestinalisAssemblageBGS_B (maureencarey/paradigm), a genome-scale metabolic model of an organism or community that the file does not name: 6 reactions and 5 genes.
The model file names no subsystems; reactions are grouped by the subsystem or pathway that their identifiers have in BiGG, VMH, KEGG or MetaCyc, so a group may be only a fragment of its pathway.

reaction | equation | compartment | EC | gene rule | PMID
Nitric oxide reductase (rubredoxin) | 2 H+ + 2 Nitric oxide + 2 Rubredoxin reduced -> H2O + Nitrous oxide + 2 Rubredoxin oxidized | cytosol | - | GSB_10358-t26_1-p1 | -
Nitrous oxide reductase (nadh) | H+ + Nitrous oxide + NADH -> H2O + Nitrogen + NAD+ | cytosol | 1.7.99.6 | GSB_3042-t26_1-p1 | -
Nitric oxide dioxygenase | NADH + 2 Nitric oxide + 2 O2 -> H+ + NAD+ + 2 Nitrate | cytosol | 1.14.12.17 | GSB_151570-t26_1-p1 | -
Nitric oxide dioxygenase | NADPH + 2 Nitric oxide + 2 O2 -> H+ + NADP+ + 2 Nitrate | cytosol | 1.14.12.17 | GSB_151570-t26_1-p1 | -
Carbamate kinase | ATP + CO2 + Ammonium -> ADP + Carbamoyl phosphate + 2 H+ | cytosol | 2.7.2.2 | GSB_16453-t26_1-p1 | -
NADH:flavorubredoxin oxidoreductase | H+ + NADH + 2 Nitric oxide -> H2O + Nitrous oxide + NAD+ | cytosol | 1.7.1.14 | (GSB_10358-t26_1-p1 and GSB_33769-t26_1-p1) or GSB_10358-t26_1-p1 | -

Subsystem: Nitrogen metabolism